# Cardiolipin Biosynthesis CL(a-13:0/i-16:0/i-12:0/i-22:0)[rac] (PW540397)

Organism: Mus musculus
Category: Metabolic
Propagated by homology from PW455874

## Summary
Cardiolipin (CL) is an important component of the inner mitochondrial membrane where it constitutes about 20% of the total lipid composition. It is essential for the optimal function of numerous enzymes that are involved in mitochondrial energy metabolism (Wikipedia). Cardiolipin biosynthesis occurs mainly in the mitochondria, but there also exists an alternative synthesis route for CDP-diacylglycerol that takes place in the endoplasmic reticulum. This second route may supplement this pathway. All membrane-localized enzymes are coloured dark green in the image. First, dihydroxyacetone phosphate (or glycerone phosphate) from glycolysis is used by the cytosolic enzyme glycerol-3-phosphate dehydrogenase [NAD(+)] to synthesize sn-glycerol 3-phosphate. Second, the mitochondrial outer membrane enzyme glycerol-3-phosphate acyltransferase esterifies an acyl-group to the sn-1 position of sn-glycerol 3-phosphate to form 1-acyl-sn-glycerol 3-phosphate (lysophosphatidic acid or LPA). Third, the enzyme 1-acyl-sn-glycerol-3-phosphate acyltransferase converts LPA into phosphatidic acid (PA or 1,2-diacyl-sn-glycerol 3-phosphate) by esterifying an acyl-group to the sn-2 position of the glycerol backbone. PA is then transferred to the inner mitochondrial membrane to continue cardiolipin synthesis. Fourth, magnesium-dependent phosphatidate cytidylyltransferase catalyzes the conversion of PA into CDP-diacylglycerol. Fifth, CDP-diacylglycerol--glycerol-3-phosphate 3-phosphatidyltransferase synthesizes phosphatidylglycerophosphate (PGP). Sixth, phosphatidylglycerophosphatase and protein-tyrosine phosphatase dephosphorylates PGP to form phosphatidylglycerol (PG). Last, cardiolipin synthase catalyzes the synthesis of cardiolipin by transferring a phosphatidyl group from a second CDP-diacylglycerol to PG. It requires a divalent metal cation cofactor.

## Proteins
Glycerol-3-phosphate dehydrogenase [NAD(+)], cytoplasmic (Gpd1, P13707); Glycerol-3-phosphate dehydrogenase [NAD(+)], cytoplasmic (Gpd1, Q5DTS5); 1-Acyl-sn-glycerol-3-phosphate acyltransferase epsilon (Agpat5, Q9D1E8); 1-acyl-sn-glycerol-3-phosphate acyltransferase epsilon (Agpat5, Q8CGN6); Phosphatidate cytidylyltransferase 2 (Cds2, Q99L43); Phosphatidate cytidylyltransferase 2 (Cds2, Q6NSU1); CDP-diacylglycerol--glycerol-3-phosphate 3-phosphatidyltransferase, mitochondrial (Pgs1, Q8BHF7); CDP-diacylglycerol--glycerol-3-phosphate 3-phosphatidyltransferase, mitochondrial (Pgs1, Q8R4R7); Phosphatidylglycerophosphatase and protein-tyrosine phosphatase 1 (Ptpmt1, Q66GT5); Phosphatidylglycerophosphatase and protein-tyrosine phosphatase 1 (Ptpmt1, Q9D622); Glycerol-3-phosphate acyltransferase; Cardiolipin synthase

## Genes in the diagram
Gpam, Crls1

## Metabolites
Anteisotridecanoyl-CoA; CDP-DG(a-13:0/i-16:0); CDP-DG(i-12:0/i-22:0); Coenzyme A; Cytidine monophosphate; Cytidine triphosphate; Dihydroxyacetone phosphate; Glycerol 3-phosphate; Hydrogen Ion; Isohexadecanoyl-CoA; LysoPA(a-13:0/0:0); NAD; NADH; PA(a-13:0/i-16:0); PG(16:0/16:0); PGP(a-13:0/i-16:0); Phosphate; Pyrophosphate; Water

## Reactions among these elements
1. Dihydroxyacetone phosphate + NADH => Glycerol 3-phosphate + NAD; catalyst: Glycerol-3-phosphate dehydrogenase [NAD(+)], cytoplasmic (Gpd1)
2. Anteisotridecanoyl-CoA + Glycerol 3-phosphate => Coenzyme A + LysoPA(a-13:0/0:0); catalyst: Glycerol-3-phosphate acyltransferase
3. LysoPA(a-13:0/0:0) + Isohexadecanoyl-CoA => PA(a-13:0/i-16:0) + Coenzyme A; catalyst: 1-Acyl-sn-glycerol-3-phosphate acyltransferase epsilon
4. Cytidine triphosphate + PA(a-13:0/i-16:0) => Pyrophosphate + CDP-DG(a-13:0/i-16:0); catalyst: Phosphatidate cytidylyltransferase 2
5. CDP-DG(a-13:0/i-16:0) + Glycerol 3-phosphate => PGP(a-13:0/i-16:0) + Cytidine monophosphate; catalyst: CDP-diacylglycerol--glycerol-3-phosphate 3-phosphatidyltransferase, mitochondrial